One subsystem of Model Exported from COBRA Toolbox (emilpaulitz/PCM), a genome-scale metabolic model of Arabidopsis thaliana: 3 reactions and 4 genes.

1. Tetrahydrodipicolinate synthase, EC 4.3.3.7
   Pyruvate + Aspartate 4-semialdehyde → H2O, water + H+, proton + (2S,4S)-4-Hydroxy-2,3,4,5-tetrahydrodipicolinate  (chloroplast)
   Genes: LOC110917278

2. DAP aminotransferase, EC 2.6.1.83
   H2O, water + Glutamate + H+, proton + 2,3,4,5-Tetrahydrodipicolinate → alpha-Ketoglutarate, 2-Oxoglutarate + Diaminopimelate  (chloroplast)
   Genes: LOC110940144

3. DAP decarboxylase, EC 4.1.1.20
   H+, proton + meso-Diaminopimelate → CO2, carbon dioxide + Lysine  (chloroplast)
   Genes: LOC110938207 or lcl_NC_035436.2_prot_XP_022036360.1_4795

Genes: LOC110917278, LOC110940144, LOC110938207, lcl_NC_035436.2_prot_XP_022036360.1_4795

Subsystem: lysine synthesis